Fatty acid biosynthesis - Aminobacter sp. NyZ550
KEGG pathway amio00061
Organism: Aminobacter sp. NyZ550 (Prokaryotes > Bacteria > Alphaproteobacteria > Aminobacter)
Derived from the reference map by orthology, which does not show that the pathway is active here.
Only part of this genome's gene assignments is listed here.
Class: Metabolism > Lipid metabolism

[Fatty acid biosynthesis, elongation (module M00083, complete in this genome)]
(1) Acetyl-[acyl-carrier protein] + Malonyl-[acyl-carrier protein] => Acetoacetyl-[acp]. Acetyl-[acyl-carrier protein] + Malonyl-[acyl-carrier protein] <=> Acetoacetyl-[acp] + CO2 + Acyl-carrier protein (R04355, EC 2.3.1.179). Catalysed by 3-oxoacyl-[acyl-carrier-protein] synthase II: fabF (N7E70_022555).
(2) Acetoacetyl-[acp] <=> (3R)-3-Hydroxybutanoyl-[acyl-carrier protein]. Reaction R04533.
(3) (3R)-3-Hydroxybutanoyl-[acyl-carrier protein] <=> But-2-enoyl-[acyl-carrier protein]. (3R)-3-Hydroxybutanoyl-[acyl-carrier protein] <=> But-2-enoyl-[acyl-carrier protein] + H2O (R04428, EC 4.2.1.59). Catalysed by 3-hydroxyacyl-[acyl-carrier protein] dehydratase / trans-2-decenoyl-[acyl-carrier protein] isomerase: fabA (N7E70_000055).
(4) But-2-enoyl-[acyl-carrier protein] <=> Butyryl-[acp]. Butyryl-[acp] + NAD+ <=> But-2-enoyl-[acyl-carrier protein] + NADH + H+ (R04429, EC 1.3.1.9). Catalysed by enoyl-[acyl-carrier protein] reductase I: fabI (N7E70_000065), fabI (N7E70_024135). Alternatively: Butyryl-[acp] + NADP+ <=> But-2-enoyl-[acyl-carrier protein] + NADPH + H+ (R04430, EC 1.3.1.10). Catalysed by enoyl-[acyl-carrier protein] reductase I: fabI.
(5) Butyryl-[acp] + Malonyl-[acyl-carrier protein] => 3-Oxohexanoyl-[acp]. Butyryl-[acp] + Malonyl-[acyl-carrier protein] <=> 3-Oxohexanoyl-[acp] + CO2 + Acyl-carrier protein (R04952, EC 2.3.1.179). Catalysed by 3-oxoacyl-[acyl-carrier-protein] synthase II: fabF.
(6) 3-Oxohexanoyl-[acp] <=> (3R)-3-Hydroxyhexanoyl-[acyl-carrier protein]. Reaction R04953.
(7) (3R)-3-Hydroxyhexanoyl-[acyl-carrier protein] <=> trans-Hex-2-enoyl-[acp]. (3R)-3-Hydroxyhexanoyl-[acyl-carrier protein] <=> trans-Hex-2-enoyl-[acp] + H2O (R04954, EC 4.2.1.59). Catalysed by 3-hydroxyacyl-[acyl-carrier protein] dehydratase / trans-2-decenoyl-[acyl-carrier protein] isomerase: fabA.
(8) trans-Hex-2-enoyl-[acp] <=> Hexanoyl-[acp]. Hexanoyl-[acp] + NAD+ <=> trans-Hex-2-enoyl-[acp] + NADH + H+ (R04955, EC 1.3.1.9). Catalysed by enoyl-[acyl-carrier protein] reductase I: fabI. Alternatively: Hexanoyl-[acp] + NADP+ <=> trans-Hex-2-enoyl-[acp] + NADPH + H+ (R04956, EC 1.3.1.10). Catalysed by enoyl-[acyl-carrier protein] reductase I: fabI.
(9) Hexanoyl-[acp] + Malonyl-[acyl-carrier protein] => 3-Oxooctanoyl-[acp]. Hexanoyl-[acp] + Malonyl-[acyl-carrier protein] <=> 3-Oxooctanoyl-[acp] + CO2 + Acyl-carrier protein (R04957, EC 2.3.1.179). Catalysed by 3-oxoacyl-[acyl-carrier-protein] synthase II: fabF.
(10) 3-Oxooctanoyl-[acp] <=> (3R)-3-Hydroxyoctanoyl-[acyl-carrier protein]. Reaction R04536.
(11) (3R)-3-Hydroxyoctanoyl-[acyl-carrier protein] <=> trans-Oct-2-enoyl-[acp]. (3R)-3-Hydroxyoctanoyl-[acyl-carrier protein] <=> trans-Oct-2-enoyl-[acp] + H2O (R04537, EC 4.2.1.59). Catalysed by 3-hydroxyacyl-[acyl-carrier protein] dehydratase / trans-2-decenoyl-[acyl-carrier protein] isomerase: fabA.
(12) trans-Oct-2-enoyl-[acp] <=> Octanoyl-[acp]. Octanoyl-[acp] + NAD+ <=> trans-Oct-2-enoyl-[acp] + NADH + H+ (R04958, EC 1.3.1.9). Catalysed by enoyl-[acyl-carrier protein] reductase I: fabI. Alternatively: Octanoyl-[acp] + NADP+ <=> trans-Oct-2-enoyl-[acp] + NADPH + H+ (R04959, EC 1.3.1.10). Catalysed by enoyl-[acyl-carrier protein] reductase I: fabI.
(13) Octanoyl-[acp] + Malonyl-[acyl-carrier protein] => 3-Oxodecanoyl-[acp]. Octanoyl-[acp] + Malonyl-[acyl-carrier protein] <=> 3-Oxodecanoyl-[acp] + CO2 + Acyl-carrier protein (R04960, EC 2.3.1.179). Catalysed by 3-oxoacyl-[acyl-carrier-protein] synthase II: fabF.
(14) 3-Oxodecanoyl-[acp] <=> (3R)-3-Hydroxydecanoyl-[acyl-carrier protein]. Reaction R04534.
(15) (3R)-3-Hydroxydecanoyl-[acyl-carrier protein] <=> trans-Dec-2-enoyl-[acp]. (3R)-3-Hydroxydecanoyl-[acyl-carrier protein] <=> trans-Dec-2-enoyl-[acp] + H2O (R04535, EC 4.2.1.59). Catalysed by 3-hydroxyacyl-[acyl-carrier protein] dehydratase / trans-2-decenoyl-[acyl-carrier protein] isomerase: fabA.
(16) trans-Dec-2-enoyl-[acp] <=> Decanoyl-[acp]. Decanoyl-[acp] + NAD+ <=> trans-Dec-2-enoyl-[acp] + NADH + H+ (R04961, EC 1.3.1.9). Catalysed by enoyl-[acyl-carrier protein] reductase I: fabI. Alternatively: Decanoyl-[acp] + NADP+ <=> trans-Dec-2-enoyl-[acp] + NADPH + H+ (R04962, EC 1.3.1.10). Catalysed by enoyl-[acyl-carrier protein] reductase I: fabI.
(17) Decanoyl-[acp] + Malonyl-[acyl-carrier protein] => 3-Oxododecanoyl-[acp]. Decanoyl-[acp] + Malonyl-[acyl-carrier protein] <=> 3-Oxododecanoyl-[acp] + CO2 + Acyl-carrier protein (R04963, EC 2.3.1.179). Catalysed by 3-oxoacyl-[acyl-carrier-protein] synthase II: fabF.
(18) 3-Oxododecanoyl-[acp] <=> (3R)-3-Hydroxydodecanoyl-[acyl-carrier protein]. Reaction R04964.
(19) (3R)-3-Hydroxydodecanoyl-[acyl-carrier protein] <=> trans-Dodec-2-enoyl-[acp]. (3R)-3-Hydroxydodecanoyl-[acyl-carrier protein] <=> trans-Dodec-2-enoyl-[acp] + H2O (R04965, EC 4.2.1.59). Catalysed by 3-hydroxyacyl-[acyl-carrier protein] dehydratase / trans-2-decenoyl-[acyl-carrier protein] isomerase: fabA.
(20) trans-Dodec-2-enoyl-[acp] <=> Dodecanoyl-[acyl-carrier protein]. Dodecanoyl-[acyl-carrier protein] + NAD+ <=> trans-Dodec-2-enoyl-[acp] + NADH + H+ (R04724, EC 1.3.1.9). Catalysed by enoyl-[acyl-carrier protein] reductase I: fabI. Alternatively: Dodecanoyl-[acyl-carrier protein] + NADP+ <=> trans-Dodec-2-enoyl-[acp] + NADPH + H+ (R04725, EC 1.3.1.10). Catalysed by enoyl-[acyl-carrier protein] reductase I: fabI.
(21) Dodecanoyl-[acyl-carrier protein] + Malonyl-[acyl-carrier protein] => 3-Oxotetradecanoyl-[acp]. Dodecanoyl-[acyl-carrier protein] + Malonyl-[acyl-carrier protein] <=> 3-Oxotetradecanoyl-[acp] + CO2 + Acyl-carrier protein (R04726, EC 2.3.1.179). Catalysed by 3-oxoacyl-[acyl-carrier-protein] synthase II: fabF.
(22) 3-Oxotetradecanoyl-[acp] <=> (3R)-3-Hydroxytetradecanoyl-[acyl-carrier protein]. Reaction R04566.
(23) (3R)-3-Hydroxytetradecanoyl-[acyl-carrier protein] <=> trans-Tetradec-2-enoyl-[acp]. (3R)-3-Hydroxytetradecanoyl-[acyl-carrier protein] <=> trans-Tetradec-2-enoyl-[acp] + H2O (R04568, EC 4.2.1.59). Catalysed by 3-hydroxyacyl-[acyl-carrier protein] dehydratase / trans-2-decenoyl-[acyl-carrier protein] isomerase: fabA.
(24) trans-Tetradec-2-enoyl-[acp] <=> Tetradecanoyl-[acp]. Tetradecanoyl-[acp] + NAD+ <=> trans-Tetradec-2-enoyl-[acp] + NADH + H+ (R04966, EC 1.3.1.9). Catalysed by enoyl-[acyl-carrier protein] reductase I: fabI. Alternatively: Tetradecanoyl-[acp] + NADP+ <=> trans-Tetradec-2-enoyl-[acp] + NADPH + H+ (R04967, EC 1.3.1.10). Catalysed by enoyl-[acyl-carrier protein] reductase I: fabI.
(25) Tetradecanoyl-[acp] + Malonyl-[acyl-carrier protein] => 3-Oxohexadecanoyl-[acp]. Tetradecanoyl-[acp] + Malonyl-[acyl-carrier protein] <=> 3-Oxohexadecanoyl-[acp] + CO2 + Acyl-carrier protein (R04968, EC 2.3.1.179). Catalysed by 3-oxoacyl-[acyl-carrier-protein] synthase II: fabF.
(26) 3-Oxohexadecanoyl-[acp] <=> (3R)-3-Hydroxypalmitoyl-[acyl-carrier protein]. Reaction R04543.
(27) (3R)-3-Hydroxypalmitoyl-[acyl-carrier protein] <=> trans-Hexadec-2-enoyl-[acp]. (3R)-3-Hydroxypalmitoyl-[acyl-carrier protein] <=> trans-Hexadec-2-enoyl-[acp] + H2O (R04544, EC 4.2.1.59). Catalysed by 3-hydroxyacyl-[acyl-carrier protein] dehydratase / trans-2-decenoyl-[acyl-carrier protein] isomerase: fabA.
(28) trans-Hexadec-2-enoyl-[acp] <=> Hexadecanoyl-[acp]. Hexadecanoyl-[acp] + NAD+ <=> trans-Hexadec-2-enoyl-[acp] + NADH + H+ (R04969, EC 1.3.1.9). Catalysed by enoyl-[acyl-carrier protein] reductase I: fabI. Alternatively: Hexadecanoyl-[acp] + NADP+ <=> trans-Hexadec-2-enoyl-[acp] + NADPH + H+ (R04970, EC 1.3.1.10). Catalysed by enoyl-[acyl-carrier protein] reductase I: fabI.

[Further reactions]
* Acetyl-CoA <=> Malonyl-CoA. ATP + Acetyl-CoA + HCO3- <=> ADP + Orthophosphate + Malonyl-CoA (R00742, EC 6.4.1.2). Catalysed by acetyl-CoA carboxylase, biotin carboxylase subunit: accC (N7E70_015690); acetyl-CoA carboxylase carboxyl transferase subunit beta: accD (N7E70_003540); acetyl-CoA carboxylase biotin carboxyl carrier protein: accB (N7E70_015695).
* Acyl-[acyl-carrier protein] + Malonyl-[acyl-carrier protein] => 3-Oxoacyl-[acyl-carrier protein]. Acyl-[acyl-carrier protein] + Malonyl-[acyl-carrier protein] <=> 3-Oxoacyl-[acyl-carrier protein] + CO2 + Acyl-carrier protein (R02768, EC 2.3.1.179). Catalysed by 3-oxoacyl-[acyl-carrier-protein] synthase II: fabF.
* (3R)-3-Hydroxyacyl-[acyl-carrier protein] <=> trans-2,3-Dehydroacyl-[acyl-carrier protein]. (3R)-3-Hydroxyacyl-[acyl-carrier protein] <=> trans-2,3-Dehydroacyl-[acyl-carrier protein] + H2O (R10208, EC 4.2.1.59). Catalysed by 3-hydroxyacyl-[acyl-carrier protein] dehydratase / trans-2-decenoyl-[acyl-carrier protein] isomerase: fabA.
* trans-2,3-Dehydroacyl-[acyl-carrier protein] <=> Acyl-[acyl-carrier protein]. Acyl-[acyl-carrier protein] + NAD+ <=> trans-2,3-Dehydroacyl-[acyl-carrier protein] + NADH + H+ (R01403, EC 1.3.1.9). Catalysed by enoyl-[acyl-carrier protein] reductase I: fabI.
* trans-2,3-Dehydroacyl-[acyl-carrier protein] <=> Acyl-[acyl-carrier protein]. Acyl-[acyl-carrier protein] + NADP+ <=> trans-2,3-Dehydroacyl-[acyl-carrier protein] + NADPH + H+ (R01404, EC 1.3.1.10). Catalysed by enoyl-[acyl-carrier protein] reductase I: fabI.
* Hexadecanoyl-[acp] + Malonyl-[acyl-carrier protein] => 3-Oxostearoyl-[acp]. Hexadecanoyl-[acp] + Malonyl-[acyl-carrier protein] <=> 3-Oxostearoyl-[acp] + Acyl-carrier protein + CO2 (R07762, EC 2.3.1.179). Catalysed by 3-oxoacyl-[acyl-carrier-protein] synthase II: fabF.
* (2E)-Octadecenoyl-[acp] <=> Octadecanoyl-[acyl-carrier protein]. (2E)-Octadecenoyl-[acp] + NADH + H+ <=> Octadecanoyl-[acyl-carrier protein] + NAD+ (R07765, EC 1.3.1.9). Catalysed by enoyl-[acyl-carrier protein] reductase I: fabI.
* trans-Dec-2-enoyl-[acp] <=> cis-Dec-3-enoyl-[acp] (R07639, EC 5.3.3.14). Catalysed by 3-hydroxyacyl-[acyl-carrier protein] dehydratase / trans-2-decenoyl-[acyl-carrier protein] isomerase: fabA.

[Modules complete in this genome]
* Fatty acid biosynthesis, elongation (M00083)
